# Biosynthesis of cofactors - Gibbsiella quercinecans (part 1 of 2)
KEGG pathway gqu01240
Organism: Gibbsiella quercinecans (Prokaryotes > Bacteria > Enterobacteria > Gibbsiella)
Derived from the reference map by orthology, which does not show that the pathway is active here.
Class: Pathway map

Heme biosynthesis, plants and bacteria, glutamate => heme (module M00121, complete in this genome)
1. L-Glutamate => L-Glutamyl-tRNA(Glu). tRNA(Glu) + L-Glutamate + ATP <=> L-Glutamyl-tRNA(Glu) + Diphosphate + AMP (R05578, EC 6.1.1.17). Catalysed by glutamyl-tRNA synthetase: gltX (AWC35_19040).
2. L-Glutamyl-tRNA(Glu) => (S)-4-Amino-5-oxopentanoate. L-Glutamyl-tRNA(Glu) + NADPH + H+ <=> (S)-4-Amino-5-oxopentanoate + tRNA(Glu) + NADP+ (R04109, EC 1.2.1.70). Catalysed by glutamyl-tRNA reductase: hemA (AWC35_00655).
3. (S)-4-Amino-5-oxopentanoate => 5-Aminolevulinate. 5-Aminolevulinate <=> (S)-4-Amino-5-oxopentanoate (R02272, EC 5.4.3.8). Catalysed by glutamate-1-semialdehyde 2,1-aminomutase: AWC35_08415.
4. 5-Aminolevulinate => Porphobilinogen. 2 5-Aminolevulinate <=> Porphobilinogen + 2 H2O (R00036, EC 4.2.1.24). Catalysed by porphobilinogen synthase: AWC35_10250.
5. Porphobilinogen => Hydroxymethylbilane. 4 Porphobilinogen + H2O <=> Hydroxymethylbilane + 4 Ammonia (R00084, EC 2.5.1.61). Catalysed by hydroxymethylbilane synthase: hemC (AWC35_10690).
6. Hydroxymethylbilane => Uroporphyrinogen III. Hydroxymethylbilane <=> Uroporphyrinogen III + H2O (R03165, EC 4.2.1.75). Catalysed by uroporphyrinogen-III synthase: hemD (AWC35_10695).
7. Uroporphyrinogen III => Coproporphyrinogen III. Uroporphyrinogen III <=> Coproporphyrinogen III + 4 CO2 (R03197, EC 4.1.1.37). Catalysed by uroporphyrinogen decarboxylase: hemE (AWC35_10035).
8. Coproporphyrinogen III => Protoporphyrinogen IX. Coproporphyrinogen III + Oxygen <=> Protoporphyrinogen IX + 2 CO2 + 2 H2O (R03220, EC 1.3.3.3). Catalysed by coproporphyrinogen III oxidase: AWC35_18745. Alternatively: Coproporphyrinogen III + 2 S-Adenosyl-L-methionine <=> Protoporphyrinogen IX + 2 CO2 + 2 L-Methionine + 2 5'-Deoxyadenosine (R06895, EC 1.3.98.3). Catalysed by oxygen-independent coproporphyrinogen III oxidase: AWC35_11645.
9. Protoporphyrinogen IX => Protoporphyrin. Protoporphyrinogen IX + 3 Quinone <=> Protoporphyrin + 3 Hydroquinone (R09489, EC 1.3.5.3). Catalysed by menaquinone-dependent protoporphyrinogen oxidase: AWC35_10205.
10. Protoporphyrin => Heme. Protoporphyrin + Fe2+ <=> Heme + 2 H+ (R00310, EC 4.98.1.1). Catalysed by protoporphyrin/coproporphyrin ferrochelatase: AWC35_06170.

Riboflavin biosynthesis, plants and bacteria, GTP => riboflavin/FMN/FAD (module M00125, complete in this genome)
1. GTP => 2,5-Diamino-6-(5-phospho-D-ribosylamino)pyrimidin-4(3H)-one. GTP + 4 H2O <=> Formate + 2,5-Diamino-6-(5-phospho-D-ribosylamino)pyrimidin-4(3H)-one + 2 Orthophosphate (R00425, EC 3.5.4.25). Catalysed by GTP cyclohydrolase II: ribA (AWC35_24380).
2. 2,5-Diamino-6-(5-phospho-D-ribosylamino)pyrimidin-4(3H)-one => 5-Amino-6-(5'-phosphoribosylamino)uracil. 2,5-Diamino-6-(5-phospho-D-ribosylamino)pyrimidin-4(3H)-one + H2O <=> 5-Amino-6-(5'-phosphoribosylamino)uracil + Ammonia (R03459, EC 3.5.4.26). Catalysed by diaminohydroxyphosphoribosylaminopyrimidine deaminase / 5-amino-6-(5-phosphoribosylamino)uracil reductase: ribD (AWC35_06500).
3. 5-Amino-6-(5'-phosphoribosylamino)uracil => 5-Amino-6-(5'-phospho-D-ribitylamino)uracil. 5-Amino-6-(5'-phospho-D-ribitylamino)uracil + NADP+ <=> 5-Amino-6-(5'-phosphoribosylamino)uracil + NADPH + H+ (R03458, EC 1.1.1.193). Catalysed by diaminohydroxyphosphoribosylaminopyrimidine deaminase / 5-amino-6-(5-phosphoribosylamino)uracil reductase: ribD.
4. 5-Amino-6-(5'-phospho-D-ribitylamino)uracil => 5-Amino-6-(1-D-ribitylamino)uracil. 5-Amino-6-(5'-phospho-D-ribitylamino)uracil + H2O <=> 5-Amino-6-(1-D-ribitylamino)uracil + Orthophosphate (R07280, EC 3.1.3.104). Catalysed by FMN hydrolase / 5-amino-6-(5-phospho-D-ribitylamino)uracil phosphatase: AWC35_10655.
5. New starting compound: D-Ribulose 5-phosphate => L-3,4-Dihydroxybutan-2-one 4-phosphate. D-Ribulose 5-phosphate <=> L-3,4-Dihydroxybutan-2-one 4-phosphate + Formate (R07281, EC 4.1.99.12). Catalysed by 3,4-dihydroxy 2-butanone 4-phosphate synthase: ribB (AWC35_15270).
6. 5-Amino-6-(1-D-ribitylamino)uracil + L-3,4-Dihydroxybutan-2-one 4-phosphate => 6,7-Dimethyl-8-(D-ribityl)lumazine. 5-Amino-6-(1-D-ribitylamino)uracil + L-3,4-Dihydroxybutan-2-one 4-phosphate <=> 6,7-Dimethyl-8-(D-ribityl)lumazine + 2 H2O + Orthophosphate (R04457, EC 2.5.1.78). Catalysed by 6,7-dimethyl-8-ribityllumazine synthase: ribH (AWC35_06495).
7. 6,7-Dimethyl-8-(D-ribityl)lumazine => Riboflavin. 2 6,7-Dimethyl-8-(D-ribityl)lumazine <=> Riboflavin + 5-Amino-6-(1-D-ribitylamino)uracil (R00066, EC 2.5.1.9). Catalysed by riboflavin synthase: AWC35_23200.
8. Riboflavin => FMN. ATP + Riboflavin <=> ADP + FMN (R00549, EC 2.7.1.26). Catalysed by riboflavin kinase / FMN adenylyltransferase: AWC35_08780.
9. FMN => FAD. ATP + FMN <=> Diphosphate + FAD (R00161, EC 2.7.7.2). Catalysed by riboflavin kinase / FMN adenylyltransferase: AWC35_08780.

Ubiquinone biosynthesis, prokaryotes, chorismate (+ polyprenyl-PP) => ubiquinol (module M00117, complete in this genome)
1. Chorismate <=> 4-Hydroxybenzoate. 4-Hydroxybenzoate + Pyruvate <=> Chorismate (R01302, EC 4.1.3.40). Catalysed by chorismate lyase: AWC35_13550.
2. 4-Hydroxybenzoate + all-trans-Polyprenyl diphosphate => 4-Hydroxy-3-polyprenylbenzoate. all-trans-Polyprenyl diphosphate + 4-Hydroxybenzoate <=> 4-Hydroxy-3-polyprenylbenzoate + Diphosphate (R05000, EC 2.5.1.39). Catalysed by 4-hydroxybenzoate polyprenyltransferase: ubiA (AWC35_13555).
3. 4-Hydroxy-3-polyprenylbenzoate => 2-Polyprenylphenol. 2-Polyprenylphenol + CO2 <=> 4-Hydroxy-3-polyprenylbenzoate (R04985, EC 4.1.1.98). Catalysed by 4-hydroxy-3-polyprenylbenzoate decarboxylase: AWC35_10240; flavin prenyltransferase: AWC35_03400, AWC35_19615.
4. 2-Polyprenylphenol => 2-Polyprenyl-6-hydroxyphenol. 2-Polyprenylphenol + NADPH + H+ + Oxygen <=> 2-Polyprenyl-6-hydroxyphenol + NADP+ + H2O (R08768, EC 1.14.13.240). Catalysed by 2-polyprenylphenol 6-hydroxylase: AWC35_16200.
5. 2-Polyprenyl-6-hydroxyphenol => 2-Polyprenyl-6-methoxyphenol. 2-Polyprenyl-6-hydroxyphenol + S-Adenosyl-L-methionine <=> 2-Polyprenyl-6-methoxyphenol + S-Adenosyl-L-homocysteine (R08769, EC 2.1.1.222). Catalysed by 2-polyprenyl-6-hydroxyphenyl methylase / 3-demethylubiquinone-9 3-methyltransferase: AWC35_19890.
6. 2-Polyprenyl-6-methoxyphenol => 2-Methoxy-6-all-trans-polyprenyl-1,4-benzoquinol. 2-Polyprenyl-6-methoxyphenol + Oxygen <=> 2-Methoxy-6-all-trans-polyprenyl-1,4-benzoquinol + H2O (R12658, EC 1.14.13.-). Catalysed by 2-octaprenyl-6-methoxyphenol hydroxylase: AWC35_16195.
7. 2-Methoxy-6-all-trans-polyprenyl-1,4-benzoquinol => 5-Methoxy-2-methyl-3-(all-trans-polyprenyl)benzene-1,4-diol. S-Adenosyl-L-methionine + 2-Methoxy-6-all-trans-polyprenyl-1,4-benzoquinol <=> S-Adenosyl-L-homocysteine + 5-Methoxy-2-methyl-3-(all-trans-polyprenyl)benzene-1,4-diol (R09737, EC 2.1.1.201). Catalysed by demethylmenaquinone methyltransferase / 2-methoxy-6-polyprenyl-1,4-benzoquinol methylase: ubiE (AWC35_10285).
8. 5-Methoxy-2-methyl-3-(all-trans-polyprenyl)benzene-1,4-diol => 3-Demethylubiquinol. 5-Methoxy-2-methyl-3-(all-trans-polyprenyl)benzene-1,4-diol + Reduced acceptor + Oxygen <=> 3-Demethylubiquinol + Acceptor + H2O (R12067, EC 1.14.99.60). Catalysed by 3-demethoxyubiquinol 3-hydroxylase: ubiF (AWC35_05640).
9. 3-Demethylubiquinol => Ubiquinol. S-Adenosyl-L-methionine + 3-Demethylubiquinol <=> S-Adenosyl-L-homocysteine + Ubiquinol (R12657, EC 2.1.1.64). Catalysed by 2-polyprenyl-6-hydroxyphenyl methylase / 3-demethylubiquinone-9 3-methyltransferase: AWC35_19890.

Tetrahydrofolate biosynthesis, GTP => THF (module M00126, complete in this genome)
1. GTP => Formamidopyrimidine nucleoside triphosphate. GTP + H2O <=> Formamidopyrimidine nucleoside triphosphate (R00428, EC 3.5.4.16). Catalysed by GTP cyclohydrolase IA: folE (AWC35_04450).
2. Formamidopyrimidine nucleoside triphosphate => 2,5-Diaminopyrimidine nucleoside triphosphate. Formamidopyrimidine nucleoside triphosphate + H2O <=> 2,5-Diaminopyrimidine nucleoside triphosphate + Formate (R05046, EC 3.5.4.16). Catalysed by GTP cyclohydrolase IA: folE.
3. 2,5-Diaminopyrimidine nucleoside triphosphate <=> 2,5-Diamino-6-(5'-triphosphoryl-3',4'-trihydroxy-2'-oxopentyl)-amino-4-oxopyrimidine (R05048, EC 3.5.4.16). Catalysed by GTP cyclohydrolase IA: folE.
4. 2,5-Diamino-6-(5'-triphosphoryl-3',4'-trihydroxy-2'-oxopentyl)-amino-4-oxopyrimidine => 7,8-Dihydroneopterin 3'-triphosphate. 7,8-Dihydroneopterin 3'-triphosphate + H2O <=> 2,5-Diamino-6-(5'-triphosphoryl-3',4'-trihydroxy-2'-oxopentyl)-amino-4-oxopyrimidine (R04639, EC 3.5.4.16). Catalysed by GTP cyclohydrolase IA: folE.
5. 7,8-Dihydroneopterin 3'-triphosphate => Dihydroneopterin phosphate. 7,8-Dihydroneopterin 3'-triphosphate + H2O <=> Dihydroneopterin phosphate + Diphosphate (R04638, EC 3.6.1.67). Catalysed by dihydroneopterin triphosphate diphosphatase: nudB (AWC35_00465).
6. Dihydroneopterin phosphate => 7,8-Dihydroneopterin. Reaction R04621. No gene is listed for this step.
  Alternative to steps 5-6: 7,8-Dihydroneopterin 3'-triphosphate => 7,8-Dihydroneopterin. 7,8-Dihydroneopterin 3'-triphosphate + 3 H2O <=> 7,8-Dihydroneopterin + 3 Orthophosphate (R04620, EC 3.1.3.1). Catalysed by alkaline phosphatase: AWC35_02605.
7. 7,8-Dihydroneopterin => 6-(Hydroxymethyl)-7,8-dihydropterin. 7,8-Dihydroneopterin <=> Glycolaldehyde + 6-(Hydroxymethyl)-7,8-dihydropterin (R03504, EC 4.1.2.25). Catalysed by 7,8-dihydroneopterin aldolase/epimerase/oxygenase: folB (AWC35_15230).
8. 6-(Hydroxymethyl)-7,8-dihydropterin => 6-Hydroxymethyl-7,8-dihydropterin diphosphate. ATP + 6-(Hydroxymethyl)-7,8-dihydropterin <=> AMP + 6-Hydroxymethyl-7,8-dihydropterin diphosphate (R03503, EC 2.7.6.3). Catalysed by 2-amino-4-hydroxy-6-hydroxymethyldihydropteridine diphosphokinase: AWC35_16010.
9. From the product of step 7: 6-(Hydroxymethyl)-7,8-dihydropterin => Dihydropteroate. 6-(Hydroxymethyl)-7,8-dihydropterin + 4-Aminobenzoate <=> Dihydropteroate + H2O (R03066, EC 2.5.1.15). Catalysed by dihydropteroate synthase: folP (AWC35_09205).
10. From the product of step 8: 6-Hydroxymethyl-7,8-dihydropterin diphosphate => Dihydropteroate. 6-Hydroxymethyl-7,8-dihydropterin diphosphate + 4-Aminobenzoate <=> Diphosphate + Dihydropteroate (R03067, EC 2.5.1.15). Catalysed by dihydropteroate synthase: folP.
11. Dihydropteroate => Dihydrofolate. ATP + Dihydropteroate + L-Glutamate <=> ADP + Orthophosphate + Dihydrofolate (R02237, EC 6.3.2.12, 6.3.2.17). Catalysed by dihydrofolate synthase / folylpolyglutamate synthase: AWC35_19595.
12. Dihydrofolate <=> Tetrahydrofolate. Tetrahydrofolate + NAD+ <=> Dihydrofolate + NADH + H+ (R00936, EC 1.5.1.3). Catalysed by dihydrofolate reductase: folA (AWC35_08725). Alternatively: Tetrahydrofolate + NADP+ <=> Dihydrofolate + NADPH + H+ (R00939, EC 1.5.1.3). Catalysed by dihydrofolate reductase: folA.

Thiamine biosynthesis, prokaryotes, AIR (+ DXP/tyrosine) => TMP/TPP (module M00127, complete in this genome)
1. Sulfur-carrier protein => Adenylyl-[sulfur-carrier protein]. Sulfur-carrier protein + ATP <=> Adenylyl-[sulfur-carrier protein] + Diphosphate (R07459, EC 2.7.7.73). Catalysed by sulfur carrier protein ThiS adenylyltransferase: AWC35_10060.
2. Adenylyl-[sulfur-carrier protein] => Thiocarboxy-[sulfur-carrier protein]. [Enzyme]-S-sulfanylcysteine + Adenylyl-[sulfur-carrier protein] + Reduced acceptor <=> AMP + Thiocarboxy-[sulfur-carrier protein] + [Enzyme]-cysteine + Acceptor (R07461, EC 2.8.1.4). Catalysed by tRNA uracil 4-sulfurtransferase: AWC35_06460.
3. New starting compound: L-Tyrosine => Iminoglycine. L-Tyrosine + S-Adenosyl-L-methionine + Reduced acceptor <=> Iminoglycine + 4-Cresol + 5'-Deoxyadenosine + L-Methionine + Acceptor (R10246, EC 4.1.99.19). Catalysed by 2-iminoacetate synthase: thiH (AWC35_10075).
4. 1-Deoxy-D-xylulose 5-phosphate + Iminoglycine + Thiocarboxy-[sulfur-carrier protein] => 2-[(2R,5Z)-2-Carboxy-4-methylthiazol-5(2H)-ylidene]ethyl phosphate. 1-Deoxy-D-xylulose 5-phosphate + Iminoglycine + Thiocarboxy-[sulfur-carrier protein] <=> 2-[(2R,5Z)-2-Carboxy-4-methylthiazol-5(2H)-ylidene]ethyl phosphate + Sulfur-carrier protein + 2 H2O (R10247, EC 2.8.1.10). Catalysed by thiazole synthase: AWC35_10070.
5. 2-[(2R,5Z)-2-Carboxy-4-methylthiazol-5(2H)-ylidene]ethyl phosphate => 2-(2-Carboxy-4-methylthiazol-5-yl)ethyl phosphate. Reaction R09977. No gene is listed for this step.
6. New starting compound: Aminoimidazole ribotide => 4-Amino-2-methyl-5-(phosphooxymethyl)pyrimidine. Aminoimidazole ribotide + S-Adenosyl-L-methionine <=> 4-Amino-2-methyl-5-(phosphooxymethyl)pyrimidine + 5'-Deoxyadenosine + L-Methionine + Formate + CO (R03472, EC 4.1.99.17). Catalysed by phosphomethylpyrimidine synthase: AWC35_10050.
7. 4-Amino-2-methyl-5-(phosphooxymethyl)pyrimidine => 4-Amino-5-hydroxymethyl-2-methylpyrimidine diphosphate. ATP + 4-Amino-2-methyl-5-(phosphooxymethyl)pyrimidine <=> ADP + 4-Amino-5-hydroxymethyl-2-methylpyrimidine diphosphate (R04509, EC 2.7.4.7). Catalysed by hydroxymethylpyrimidine/phosphomethylpyrimidine kinase: AWC35_18285.
8. 4-Amino-5-hydroxymethyl-2-methylpyrimidine diphosphate + 2-(2-Carboxy-4-methylthiazol-5-yl)ethyl phosphate => Thiamin monophosphate. 4-Amino-5-hydroxymethyl-2-methylpyrimidine diphosphate + 2-(2-Carboxy-4-methylthiazol-5-yl)ethyl phosphate <=> Thiamin monophosphate + Diphosphate + CO2 (R10712, EC 2.5.1.3). Catalysed by thiamine-phosphate pyrophosphorylase: AWC35_10055.
9. Thiamin monophosphate => Thiamin diphosphate. ATP + Thiamin monophosphate <=> ADP + Thiamin diphosphate (R00617, EC 2.7.4.16). Catalysed by thiamine-monophosphate kinase: AWC35_06485.

Siroheme biosynthesis, glutamyl-tRNA => siroheme (module M00846, complete in this genome)
1. L-Glutamyl-tRNA(Glu) => (S)-4-Amino-5-oxopentanoate. Reaction R04109 (hemA), as in step 2 of module M00121.
2. (S)-4-Amino-5-oxopentanoate => 5-Aminolevulinate. Reaction R02272 (AWC35_08415), as in step 3 of module M00121.
3. 5-Aminolevulinate => Porphobilinogen. Reaction R00036 (AWC35_10250), as in step 4 of module M00121.
4. Porphobilinogen => Hydroxymethylbilane. Reaction R00084 (hemC), as in step 5 of module M00121.
5. Hydroxymethylbilane => Uroporphyrinogen III. Reaction R03165 (hemD), as in step 6 of module M00121.
6. Uroporphyrinogen III => Precorrin 2. 2 S-Adenosyl-L-methionine + Uroporphyrinogen III <=> 2 S-Adenosyl-L-homocysteine + Precorrin 2 (R03194, EC 2.1.1.107). Catalysed by uroporphyrin-III C-methyltransferase / precorrin-2 dehydrogenase / sirohydrochlorin ferrochelatase: AWC35_08320, cysG (AWC35_12870); uroporphyrin-III C-methyltransferase: AWC35_10700.
7. Precorrin 2 => Sirohydrochlorin. Precorrin 2 + NAD+ <=> Sirohydrochlorin + NADH + H+ (R03947, EC 1.3.1.76). Catalysed by uroporphyrin-III C-methyltransferase / precorrin-2 dehydrogenase / sirohydrochlorin ferrochelatase: AWC35_08320, cysG.
8. Sirohydrochlorin => Siroheme. Siroheme + 2 H+ <=> Fe2+ + Sirohydrochlorin (R02864, EC 4.99.1.4). Catalysed by uroporphyrin-III C-methyltransferase / precorrin-2 dehydrogenase / sirohydrochlorin ferrochelatase: AWC35_08320, cysG.

Pyridoxal phosphate biosynthesis, erythrose-4P => pyridoxal-P (module M00124, complete in this genome)
1. D-Erythrose 4-phosphate <=> 4-Phospho-D-erythronate. D-Erythrose 4-phosphate + NAD+ + H2O <=> 4-Phospho-D-erythronate + NADH + H+ (R01825, EC 1.2.1.72). Catalysed by D-erythrose 4-phosphate dehydrogenase: gapA (AWC35_16120).
2. 4-Phospho-D-erythronate <=> 2-Oxo-3-hydroxy-4-phosphobutanoate. 4-Phospho-D-erythronate + NAD+ <=> 2-Oxo-3-hydroxy-4-phosphobutanoate + NADH + H+ (R04210, EC 1.1.1.290). Catalysed by erythronate-4-phosphate dehydrogenase: AWC35_19570.
3. 2-Oxo-3-hydroxy-4-phosphobutanoate <=> O-Phospho-4-hydroxy-L-threonine. O-Phospho-4-hydroxy-L-threonine + 2-Oxoglutarate <=> 2-Oxo-3-hydroxy-4-phosphobutanoate + L-Glutamate (R05085, EC 2.6.1.52). Catalysed by phosphoserine aminotransferase: AWC35_16425, AWC35_20170.
4. O-Phospho-4-hydroxy-L-threonine => 2-Amino-3-oxo-4-phosphonooxybutyrate. O-Phospho-4-hydroxy-L-threonine + NAD+ <=> 2-Amino-3-oxo-4-phosphonooxybutyrate + NADH + H+ (R05681, EC 1.1.1.262). Catalysed by 4-hydroxythreonine-4-phosphate dehydrogenase: pdxA (AWC35_08705).
5. 2-Amino-3-oxo-4-phosphonooxybutyrate => 3-Amino-2-oxopropyl phosphate. 2-Amino-3-oxo-4-phosphonooxybutyrate <=> 3-Amino-2-oxopropyl phosphate + CO2 (R07406, EC 1.1.1.262). Catalysed by 4-hydroxythreonine-4-phosphate dehydrogenase: pdxA.
6. 3-Amino-2-oxopropyl phosphate => Pyridoxine phosphate. 3-Amino-2-oxopropyl phosphate + 1-Deoxy-D-xylulose 5-phosphate <=> Pyridoxine phosphate + Orthophosphate + 2 H2O (R05838, EC 2.6.99.2). Catalysed by pyridoxine 5-phosphate synthase: AWC35_17455.
7. Pyridoxine phosphate => Pyridoxal phosphate. Pyridoxine phosphate + Oxygen <=> Hydrogen peroxide + Pyridoxal phosphate (R00278, EC 1.4.3.5). Catalysed by pyridoxamine 5'-phosphate oxidase: AWC35_23305.

De novo pyrimidine biosynthesis, glutamine (+ PRPP) => UMP (module M00051, complete in this genome)
1. L-Glutamine => Carbamoyl phosphate. 2 ATP + L-Glutamine + HCO3- + H2O <=> 2 ADP + Orthophosphate + L-Glutamate + Carbamoyl phosphate (R00575, EC 6.3.5.5). Catalysed by carbamoyl-phosphate synthase large subunit: carB (AWC35_08745); carbamoyl-phosphate synthase small subunit: AWC35_08750.
2. Carbamoyl phosphate => N-Carbamoyl-L-aspartate. Carbamoyl phosphate + L-Aspartate <=> Orthophosphate + N-Carbamoyl-L-aspartate (R01397, EC 2.1.3.2). Catalysed by aspartate carbamoyltransferase catalytic subunit: AWC35_14065; aspartate carbamoyltransferase regulatory subunit: AWC35_14060.
3. N-Carbamoyl-L-aspartate => (S)-Dihydroorotate. (S)-Dihydroorotate + H2O <=> N-Carbamoyl-L-aspartate (R01993, EC 3.5.2.3). Catalysed by dihydroorotase: AWC35_01130, AWC35_14680.
4. (S)-Dihydroorotate => Orotate. (S)-Dihydroorotate + Quinone <=> Orotate + Hydroquinone (R01868, EC 1.3.5.2). Catalysed by dihydroorotate dehydrogenase: AWC35_20335.
5. Orotate + 5-Phospho-alpha-D-ribose 1-diphosphate => Orotidine 5'-phosphate. Orotidine 5'-phosphate + Diphosphate <=> Orotate + 5-Phospho-alpha-D-ribose 1-diphosphate (R01870, EC 2.4.2.10). Catalysed by orotate phosphoribosyltransferase: pyrE (AWC35_11905).
6. Orotidine 5'-phosphate => UMP. Orotidine 5'-phosphate <=> UMP + CO2 (R00965, EC 4.1.1.23). Catalysed by orotidine-5'-phosphate decarboxylase: AWC35_24355.

Pyrimidine ribonucleotide biosynthesis, UMP => UDP/UTP,CDP/CTP (module M00052, complete in this genome)
1. UMP <=> UDP. ATP + UMP <=> ADP + UDP (R00158, EC 2.7.4.22). Catalysed by uridylate kinase: AWC35_16800.
2. UDP <=> UTP. ATP + UDP <=> ADP + UTP (R00156, EC 2.7.4.6). Catalysed by nucleoside-diphosphate kinase: AWC35_17670.
3. UTP => CTP. ATP + UTP + Ammonia <=> ADP + Orthophosphate + CTP (R00571, EC 6.3.4.2). Catalysed by CTP synthase: pyrG (AWC35_08365), AWC35_23900. Alternatively: ATP + UTP + L-Glutamine + H2O <=> ADP + Orthophosphate + CTP + L-Glutamate (R00573, EC 6.3.4.2). Catalysed by CTP synthase: pyrG, AWC35_23900.
4. CTP <=> CDP. ATP + CDP <=> ADP + CTP (R00570, EC 2.7.4.6). Catalysed by nucleoside-diphosphate kinase: AWC35_17670.

NAD biosynthesis, aspartate => quinolinate => NAD (module M00115, complete in this genome)
1. L-Aspartate => Iminoaspartate. L-Aspartate + Oxygen <=> Iminoaspartate + Hydrogen peroxide (R00481, EC 1.4.3.16). Catalysed by L-aspartate oxidase: AWC35_17400.
2. Iminoaspartate => Quinolinate. Quinolinate + 2 H2O + Orthophosphate <=> Iminoaspartate + Glycerone phosphate (R04292, EC 2.5.1.72). Catalysed by quinolinate synthase: AWC35_05290.
3. Quinolinate => Nicotinate D-ribonucleotide. Nicotinate D-ribonucleotide + Diphosphate + CO2 <=> Quinolinate + 5-Phospho-alpha-D-ribose 1-diphosphate (R03348, EC 2.4.2.19). Catalysed by nicotinate-nucleotide pyrophosphorylase (carboxylating): AWC35_08425.
4. Nicotinate D-ribonucleotide => Deamino-NAD+. ATP + Nicotinate D-ribonucleotide <=> Diphosphate + Deamino-NAD+ (R03005, EC 2.7.7.18). Catalysed by nicotinate-nucleotide adenylyltransferase: AWC35_05745.
5. Deamino-NAD+ => NAD+. ATP + Deamino-NAD+ + L-Glutamine + H2O <=> AMP + Diphosphate + NAD+ + L-Glutamate (R00257, EC 6.3.5.1). Catalysed by NAD+ synthase (glutamine-hydrolysing): AWC35_17520.

Pantothenate biosynthesis, valine/L-aspartate => pantothenate (module M00119, complete in this genome)
1. L-Valine <=> 3-Methyl-2-oxobutanoic acid. L-Valine + 2-Oxoglutarate <=> 3-Methyl-2-oxobutanoic acid + L-Glutamate (R01214, EC 2.6.1.42). Catalysed by branched-chain amino acid aminotransferase: AWC35_12345.
2. 3-Methyl-2-oxobutanoic acid => 2-Dehydropantoate. 5,10-Methylenetetrahydrofolate + 3-Methyl-2-oxobutanoic acid + H2O <=> Tetrahydrofolate + 2-Dehydropantoate (R01226, EC 2.1.2.11). Catalysed by 3-methyl-2-oxobutanoate hydroxymethyltransferase: panB (AWC35_15995).
3. 2-Dehydropantoate => (R)-Pantoate. (R)-Pantoate + NADP+ <=> 2-Dehydropantoate + NADPH + H+ (R02472, EC 1.1.1.169). Catalysed by 2-dehydropantoate 2-reductase: AWC35_02915, AWC35_06450, AWC35_20560.
4. New starting compound: L-Aspartate => beta-Alanine. L-Aspartate <=> beta-Alanine + CO2 (R00489, EC 4.1.1.11). Catalysed by aspartate 1-decarboxylase: AWC35_15985.
5. (R)-Pantoate + beta-Alanine => Pantothenate. ATP + (R)-Pantoate + beta-Alanine <=> AMP + Diphosphate + Pantothenate (R02473, EC 6.3.2.1). Catalysed by pantoate--beta-alanine ligase: panC (AWC35_15990).
